Riboflavin metabolism in Methanosarcina acetivorans
Subsystem of all_models_refined (auz107/DS_Lab), a genome-scale metabolic model of Methanosarcina acetivorans. It holds 3 reactions.
The model file names no subsystems; reactions are grouped by the subsystem or pathway that their identifiers have in BiGG, VMH, KEGG or MetaCyc, so a group may be only a fragment of its pathway.

reaction | equation | compartment | EC | gene rule | PMID
ACP1_FMN: acid phosphatase FMN | H2O + FMN C17H19N4O9P → Phosphate + Riboflavin C17H20N4O6 | cytosol | 3.1.3.102, 3.1.3.2 | - | -
DROPPRy: 2,5-diamino-6-ribosylamino-43H-pyrimidinone 5-phosphate reductase nadph | H+ + NADPH + 2 5 Diamino 6 hydroxy 4 5 phosphoribosylamino pyrimidine C9H14N5O8P → NADP+ + 2 5 diamino 6 ribitylamino 4 3H pyrimidinone 5 phosphate C9H16N5O8P | cytosol | - | - | -
DRTPPD: 2,5-diamino-6-ribitylamino-43H-pyrimidinone 5-phosphate deaminase | H+ + H2O + 2 5 diamino 6 ribitylamino 4 3H pyrimidinone 5 phosphate C9H16N5O8P → Ammonium + 5-Amino-6-(5'-phosphoribitylamino)uracil | cytosol | - | - | -